Pathway: Metabolic pathways - Agrobacterium radiobacter (part 1 of 4)
KEGG pathway arai01100
Organism: Agrobacterium radiobacter (Prokaryotes > Bacteria > Alphaproteobacteria > Agrobacterium)
Genes are placed on KEGG's reference pathway by orthology. The organism may not use every step.
Only part of this genome's gene assignments is listed here.
Class: Pathway map

Fatty acid biosynthesis, elongation (module M00083, complete in this genome):
Step 1: Acetyl-[acyl-carrier protein] + Malonyl-[acyl-carrier protein] <=> Acetoacetyl-[acp]. Acetyl-[acyl-carrier protein] + Malonyl-[acyl-carrier protein] <=> Acetoacetyl-[acp] + CO2 + Acyl-carrier protein (R04355, EC 2.3.1.179, 2.3.1.41). Catalysed by 3-oxoacyl-[acyl-carrier-protein] synthase I: fabB (ACN9MK_13305); 3-oxoacyl-[acyl-carrier-protein] synthase II: fabF (ACN9MK_18515).
Step 2: Acetoacetyl-[acp] <=> (3R)-3-Hydroxybutanoyl-[acyl-carrier protein]. Reaction R04533.
Step 3: (3R)-3-Hydroxybutanoyl-[acyl-carrier protein] <=> But-2-enoyl-[acyl-carrier protein]. (3R)-3-Hydroxybutanoyl-[acyl-carrier protein] <=> But-2-enoyl-[acyl-carrier protein] + H2O (R04428, EC 4.2.1.59). Catalysed by 3-hydroxyacyl-[acyl-carrier protein] dehydratase / trans-2-decenoyl-[acyl-carrier protein] isomerase: fabA (ACN9MK_13310).
Step 4: But-2-enoyl-[acyl-carrier protein] <=> Butyryl-[acp]. Butyryl-[acp] + NAD+ <=> But-2-enoyl-[acyl-carrier protein] + NADH + H+ (R04429, EC 1.3.1.9). Catalysed by enoyl-[acyl-carrier protein] reductase I: fabI (ACN9MK_01955), fabI (ACN9MK_13300). Alternatively: Butyryl-[acp] + NADP+ <=> But-2-enoyl-[acyl-carrier protein] + NADPH + H+ (R04430, EC 1.3.1.10). Catalysed by enoyl-[acyl-carrier protein] reductase I: fabI.
Step 5: Butyryl-[acp] + Malonyl-[acyl-carrier protein] <=> 3-Oxohexanoyl-[acp]. Butyryl-[acp] + Malonyl-[acyl-carrier protein] <=> 3-Oxohexanoyl-[acp] + CO2 + Acyl-carrier protein (R04952, EC 2.3.1.179, 2.3.1.41). Catalysed by 3-oxoacyl-[acyl-carrier-protein] synthase I: fabB; 3-oxoacyl-[acyl-carrier-protein] synthase II: fabF.
Step 6: 3-Oxohexanoyl-[acp] <=> (3R)-3-Hydroxyhexanoyl-[acyl-carrier protein]. Reaction R04953.
Step 7: (3R)-3-Hydroxyhexanoyl-[acyl-carrier protein] <=> trans-Hex-2-enoyl-[acp]. (3R)-3-Hydroxyhexanoyl-[acyl-carrier protein] <=> trans-Hex-2-enoyl-[acp] + H2O (R04954, EC 4.2.1.59). Catalysed by 3-hydroxyacyl-[acyl-carrier protein] dehydratase / trans-2-decenoyl-[acyl-carrier protein] isomerase: fabA.
Step 8: trans-Hex-2-enoyl-[acp] <=> Hexanoyl-[acp]. Hexanoyl-[acp] + NAD+ <=> trans-Hex-2-enoyl-[acp] + NADH + H+ (R04955, EC 1.3.1.9). Catalysed by enoyl-[acyl-carrier protein] reductase I: fabI. Alternatively: Hexanoyl-[acp] + NADP+ <=> trans-Hex-2-enoyl-[acp] + NADPH + H+ (R04956, EC 1.3.1.10). Catalysed by enoyl-[acyl-carrier protein] reductase I: fabI.
Step 9: Hexanoyl-[acp] + Malonyl-[acyl-carrier protein] <=> 3-Oxooctanoyl-[acp]. Hexanoyl-[acp] + Malonyl-[acyl-carrier protein] <=> 3-Oxooctanoyl-[acp] + CO2 + Acyl-carrier protein (R04957, EC 2.3.1.179, 2.3.1.41). Catalysed by 3-oxoacyl-[acyl-carrier-protein] synthase I: fabB; 3-oxoacyl-[acyl-carrier-protein] synthase II: fabF.
Step 10: 3-Oxooctanoyl-[acp] <=> (3R)-3-Hydroxyoctanoyl-[acyl-carrier protein]. Reaction R04536.
Step 11: (3R)-3-Hydroxyoctanoyl-[acyl-carrier protein] <=> trans-Oct-2-enoyl-[acp]. (3R)-3-Hydroxyoctanoyl-[acyl-carrier protein] <=> trans-Oct-2-enoyl-[acp] + H2O (R04537, EC 4.2.1.59). Catalysed by 3-hydroxyacyl-[acyl-carrier protein] dehydratase / trans-2-decenoyl-[acyl-carrier protein] isomerase: fabA.
Step 12: trans-Oct-2-enoyl-[acp] <=> Octanoyl-[acp]. Octanoyl-[acp] + NAD+ <=> trans-Oct-2-enoyl-[acp] + NADH + H+ (R04958, EC 1.3.1.9). Catalysed by enoyl-[acyl-carrier protein] reductase I: fabI. Alternatively: Octanoyl-[acp] + NADP+ <=> trans-Oct-2-enoyl-[acp] + NADPH + H+ (R04959, EC 1.3.1.10). Catalysed by enoyl-[acyl-carrier protein] reductase I: fabI.
Step 13: Octanoyl-[acp] + Malonyl-[acyl-carrier protein] <=> 3-Oxodecanoyl-[acp]. Octanoyl-[acp] + Malonyl-[acyl-carrier protein] <=> 3-Oxodecanoyl-[acp] + CO2 + Acyl-carrier protein (R04960, EC 2.3.1.179, 2.3.1.41). Catalysed by 3-oxoacyl-[acyl-carrier-protein] synthase I: fabB; 3-oxoacyl-[acyl-carrier-protein] synthase II: fabF.
Step 14: 3-Oxodecanoyl-[acp] <=> (3R)-3-Hydroxydecanoyl-[acyl-carrier protein]. Reaction R04534.
Step 15: (3R)-3-Hydroxydecanoyl-[acyl-carrier protein] <=> trans-Dec-2-enoyl-[acp]. (3R)-3-Hydroxydecanoyl-[acyl-carrier protein] <=> trans-Dec-2-enoyl-[acp] + H2O (R04535, EC 4.2.1.59). Catalysed by 3-hydroxyacyl-[acyl-carrier protein] dehydratase / trans-2-decenoyl-[acyl-carrier protein] isomerase: fabA.
Step 16: trans-Dec-2-enoyl-[acp] <=> Decanoyl-[acp]. Decanoyl-[acp] + NAD+ <=> trans-Dec-2-enoyl-[acp] + NADH + H+ (R04961, EC 1.3.1.9). Catalysed by enoyl-[acyl-carrier protein] reductase I: fabI. Alternatively: Decanoyl-[acp] + NADP+ <=> trans-Dec-2-enoyl-[acp] + NADPH + H+ (R04962, EC 1.3.1.10). Catalysed by enoyl-[acyl-carrier protein] reductase I: fabI.
Step 17: Decanoyl-[acp] + Malonyl-[acyl-carrier protein] <=> 3-Oxododecanoyl-[acp]. Decanoyl-[acp] + Malonyl-[acyl-carrier protein] <=> 3-Oxododecanoyl-[acp] + CO2 + Acyl-carrier protein (R04963, EC 2.3.1.179, 2.3.1.41). Catalysed by 3-oxoacyl-[acyl-carrier-protein] synthase I: fabB; 3-oxoacyl-[acyl-carrier-protein] synthase II: fabF.
Step 18: 3-Oxododecanoyl-[acp] <=> (3R)-3-Hydroxydodecanoyl-[acyl-carrier protein]. Reaction R04964.
Step 19: (3R)-3-Hydroxydodecanoyl-[acyl-carrier protein] <=> trans-Dodec-2-enoyl-[acp]. (3R)-3-Hydroxydodecanoyl-[acyl-carrier protein] <=> trans-Dodec-2-enoyl-[acp] + H2O (R04965, EC 4.2.1.59). Catalysed by 3-hydroxyacyl-[acyl-carrier protein] dehydratase / trans-2-decenoyl-[acyl-carrier protein] isomerase: fabA.
Step 20: trans-Dodec-2-enoyl-[acp] <=> Dodecanoyl-[acyl-carrier protein]. Dodecanoyl-[acyl-carrier protein] + NAD+ <=> trans-Dodec-2-enoyl-[acp] + NADH + H+ (R04724, EC 1.3.1.9). Catalysed by enoyl-[acyl-carrier protein] reductase I: fabI. Alternatively: Dodecanoyl-[acyl-carrier protein] + NADP+ <=> trans-Dodec-2-enoyl-[acp] + NADPH + H+ (R04725, EC 1.3.1.10). Catalysed by enoyl-[acyl-carrier protein] reductase I: fabI.
Step 21: Dodecanoyl-[acyl-carrier protein] + Malonyl-[acyl-carrier protein] <=> 3-Oxotetradecanoyl-[acp]. Dodecanoyl-[acyl-carrier protein] + Malonyl-[acyl-carrier protein] <=> 3-Oxotetradecanoyl-[acp] + CO2 + Acyl-carrier protein (R04726, EC 2.3.1.179, 2.3.1.41). Catalysed by 3-oxoacyl-[acyl-carrier-protein] synthase I: fabB; 3-oxoacyl-[acyl-carrier-protein] synthase II: fabF.
Step 22: 3-Oxotetradecanoyl-[acp] <=> (3R)-3-Hydroxytetradecanoyl-[acyl-carrier protein]. Reaction R04566.
Step 23: (3R)-3-Hydroxytetradecanoyl-[acyl-carrier protein] <=> trans-Tetradec-2-enoyl-[acp]. (3R)-3-Hydroxytetradecanoyl-[acyl-carrier protein] <=> trans-Tetradec-2-enoyl-[acp] + H2O (R04568, EC 4.2.1.59). Catalysed by 3-hydroxyacyl-[acyl-carrier protein] dehydratase / trans-2-decenoyl-[acyl-carrier protein] isomerase: fabA.
Step 24: trans-Tetradec-2-enoyl-[acp] <=> Tetradecanoyl-[acp]. Tetradecanoyl-[acp] + NAD+ <=> trans-Tetradec-2-enoyl-[acp] + NADH + H+ (R04966, EC 1.3.1.9). Catalysed by enoyl-[acyl-carrier protein] reductase I: fabI. Alternatively: Tetradecanoyl-[acp] + NADP+ <=> trans-Tetradec-2-enoyl-[acp] + NADPH + H+ (R04967, EC 1.3.1.10). Catalysed by enoyl-[acyl-carrier protein] reductase I: fabI.
Step 25: Tetradecanoyl-[acp] + Malonyl-[acyl-carrier protein] <=> 3-Oxohexadecanoyl-[acp]. Tetradecanoyl-[acp] + Malonyl-[acyl-carrier protein] <=> 3-Oxohexadecanoyl-[acp] + CO2 + Acyl-carrier protein (R04968, EC 2.3.1.179, 2.3.1.41). Catalysed by 3-oxoacyl-[acyl-carrier-protein] synthase I: fabB; 3-oxoacyl-[acyl-carrier-protein] synthase II: fabF.
Step 26: 3-Oxohexadecanoyl-[acp] <=> (3R)-3-Hydroxypalmitoyl-[acyl-carrier protein]. Reaction R04543.
Step 27: (3R)-3-Hydroxypalmitoyl-[acyl-carrier protein] <=> trans-Hexadec-2-enoyl-[acp]. (3R)-3-Hydroxypalmitoyl-[acyl-carrier protein] <=> trans-Hexadec-2-enoyl-[acp] + H2O (R04544, EC 4.2.1.59). Catalysed by 3-hydroxyacyl-[acyl-carrier protein] dehydratase / trans-2-decenoyl-[acyl-carrier protein] isomerase: fabA.
Step 28: trans-Hexadec-2-enoyl-[acp] <=> Hexadecanoyl-[acp]. Hexadecanoyl-[acp] + NAD+ <=> trans-Hexadec-2-enoyl-[acp] + NADH + H+ (R04969, EC 1.3.1.9). Catalysed by enoyl-[acyl-carrier protein] reductase I: fabI. Alternatively: Hexadecanoyl-[acp] + NADP+ <=> trans-Hexadec-2-enoyl-[acp] + NADPH + H+ (R04970, EC 1.3.1.10). Catalysed by enoyl-[acyl-carrier protein] reductase I: fabI.

Valine/isoleucine biosynthesis, pyruvate => valine / 2-oxobutanoate => isoleucine (module M00019, complete in this genome):
Step 1: Pyruvate <=> (S)-2-Acetolactate. (S)-2-Acetolactate + CO2 <=> 2 Pyruvate (R00226, EC 2.2.1.6). Catalysed by acetolactate synthase I/III small subunit: ilvN (ACN9MK_08515).
Step 2: (S)-2-Acetolactate <=> 3-Hydroxy-3-methyl-2-oxobutanoic acid (R05071, EC 1.1.1.86). Catalysed by ketol-acid reductoisomerase: ilvC (ACN9MK_08430).
Step 3: 3-Hydroxy-3-methyl-2-oxobutanoic acid => (R)-2,3-Dihydroxy-3-methylbutanoate. (R)-2,3-Dihydroxy-3-methylbutanoate + NADP+ <=> 3-Hydroxy-3-methyl-2-oxobutanoic acid + NADPH + H+ (R04440, EC 1.1.1.86). Catalysed by ketol-acid reductoisomerase: ilvC.
* Alternative to steps 2-3: (S)-2-Acetolactate => (R)-2,3-Dihydroxy-3-methylbutanoate. (R)-2,3-Dihydroxy-3-methylbutanoate + NADP+ <=> (S)-2-Acetolactate + NADPH + H+ (R04439, EC 1.1.1.86). Catalysed by ketol-acid reductoisomerase: ilvC.
Step 4: (R)-2,3-Dihydroxy-3-methylbutanoate <=> 3-Methyl-2-oxobutanoic acid. (R)-2,3-Dihydroxy-3-methylbutanoate <=> 3-Methyl-2-oxobutanoic acid + H2O (R04441, EC 4.2.1.9). Catalysed by dihydroxy-acid dehydratase: ilvD (ACN9MK_07870).
Step 5: 3-Methyl-2-oxobutanoic acid <=> L-Valine. Reaction R01214.
Step 6: New starting compound: 2-Oxobutanoate <=> (S)-2-Aceto-2-hydroxybutanoate. Pyruvate + 2-Oxobutanoate <=> (S)-2-Aceto-2-hydroxybutanoate + CO2 (R08648, EC 2.2.1.6). Catalysed by acetolactate synthase I/III small subunit: ilvN.
Step 7: (S)-2-Aceto-2-hydroxybutanoate <=> (R)-3-Hydroxy-3-methyl-2-oxopentanoate (R05069, EC 1.1.1.86). Catalysed by ketol-acid reductoisomerase: ilvC.
Step 8: (R)-3-Hydroxy-3-methyl-2-oxopentanoate => (R)-2,3-Dihydroxy-3-methylpentanoate. (R)-2,3-Dihydroxy-3-methylpentanoate + NADP+ <=> (R)-3-Hydroxy-3-methyl-2-oxopentanoate + NADPH + H+ (R05068, EC 1.1.1.86). Catalysed by ketol-acid reductoisomerase: ilvC.
Step 9: (R)-2,3-Dihydroxy-3-methylpentanoate <=> (S)-3-Methyl-2-oxopentanoic acid. (R)-2,3-Dihydroxy-3-methylpentanoate <=> (S)-3-Methyl-2-oxopentanoic acid + H2O (R05070, EC 4.2.1.9). Catalysed by dihydroxy-acid dehydratase: ilvD.
Step 10: (S)-3-Methyl-2-oxopentanoic acid <=> L-Isoleucine. Reaction R02199.

PreQ1 biosynthesis, GTP => 7-Aminomethyl-7-deazaguanine (module M00988, complete in this genome):
Step 1: GTP <=> Formamidopyrimidine nucleoside triphosphate. GTP + H2O <=> Formamidopyrimidine nucleoside triphosphate (R00428, EC 3.5.4.16). Catalysed by GTP cyclohydrolase IA: folE (ACN9MK_07100).
Step 2: Formamidopyrimidine nucleoside triphosphate <=> 2,5-Diaminopyrimidine nucleoside triphosphate. Formamidopyrimidine nucleoside triphosphate + H2O <=> 2,5-Diaminopyrimidine nucleoside triphosphate + Formate (R05046, EC 3.5.4.16). Catalysed by GTP cyclohydrolase IA: folE.
Step 3: 2,5-Diaminopyrimidine nucleoside triphosphate <=> 2,5-Diamino-6-(5'-triphosphoryl-3',4'-trihydroxy-2'-oxopentyl)-amino-4-oxopyrimidine (R05048, EC 3.5.4.16). Catalysed by GTP cyclohydrolase IA: folE.
Step 4: 2,5-Diamino-6-(5'-triphosphoryl-3',4'-trihydroxy-2'-oxopentyl)-amino-4-oxopyrimidine <=> 7,8-Dihydroneopterin 3'-triphosphate. 7,8-Dihydroneopterin 3'-triphosphate + H2O <=> 2,5-Diamino-6-(5'-triphosphoryl-3',4'-trihydroxy-2'-oxopentyl)-amino-4-oxopyrimidine (R04639, EC 3.5.4.16). Catalysed by GTP cyclohydrolase IA: folE.
Step 5: 7,8-Dihydroneopterin 3'-triphosphate <=> 6-Carboxy-5,6,7,8-tetrahydropterin. 7,8-Dihydroneopterin 3'-triphosphate + H2O <=> 6-Carboxy-5,6,7,8-tetrahydropterin + Acetaldehyde + Triphosphate (R09959, EC 4.1.2.50). Catalysed by 6-pyruvoyltetrahydropterin/6-carboxytetrahydropterin synthase: queD (ACN9MK_22175).
Step 6: 6-Carboxy-5,6,7,8-tetrahydropterin <=> 7-Carboxy-7-carbaguanine. 6-Carboxy-5,6,7,8-tetrahydropterin <=> 7-Carboxy-7-carbaguanine + Ammonia (R10002, EC 4.3.99.3). Catalysed by 7-carboxy-7-deazaguanine synthase: queE (ACN9MK_22180).
Step 7: 7-Carboxy-7-carbaguanine <=> 7-Cyano-7-carbaguanine. 2 ATP + Ammonia + 7-Carboxy-7-carbaguanine <=> 2 AMP + 2 Diphosphate + 7-Cyano-7-carbaguanine (R09978, EC 6.3.4.20). Catalysed by 7-cyano-7-deazaguanine synthase: queC (ACN9MK_22170).
Step 8: 7-Cyano-7-carbaguanine <=> 7-Aminomethyl-7-carbaguanine. 7-Aminomethyl-7-carbaguanine + 2 NADP+ <=> 7-Cyano-7-carbaguanine + 2 NADPH + 2 H+ (R07605, EC 1.7.1.13). Catalysed by 7-cyano-7-deazaguanine reductase: queF (ACN9MK_09660).

De novo purine biosynthesis, PRPP + glutamine => IMP (module M00048, complete in this genome):
Step 1: 5-Phospho-alpha-D-ribose 1-diphosphate + L-Glutamine <=> 5-Phosphoribosylamine. 5-Phosphoribosylamine + Diphosphate + L-Glutamate <=> L-Glutamine + 5-Phospho-alpha-D-ribose 1-diphosphate + H2O (R01072, EC 2.4.2.14). Catalysed by amidophosphoribosyltransferase: purF (ACN9MK_03960).
Step 2: 5-Phosphoribosylamine <=> 5'-Phosphoribosylglycinamide. Reaction R04144.
Step 3: 5'-Phosphoribosylglycinamide <=> 5'-Phosphoribosyl-N-formylglycinamide. 10-Formyltetrahydrofolate + 5'-Phosphoribosylglycinamide <=> Tetrahydrofolate + 5'-Phosphoribosyl-N-formylglycinamide (R04325, EC 2.1.2.2). Catalysed by phosphoribosylglycinamide formyltransferase 1: purN (ACN9MK_04285).
Step 4: 5'-Phosphoribosyl-N-formylglycinamide <=> 2-(Formamido)-N1-(5'-phosphoribosyl)acetamidine. ATP + 5'-Phosphoribosyl-N-formylglycinamide + L-Glutamine + H2O <=> ADP + Orthophosphate + 2-(Formamido)-N1-(5'-phosphoribosyl)acetamidine + L-Glutamate (R04463, EC 6.3.5.3). Catalysed by phosphoribosylformylglycinamidine synthase subunit PurS: purS (ACN9MK_07580); phosphoribosylformylglycinamidine synthase subunit PurQ / glutaminase: purQ (ACN9MK_07585); phosphoribosylformylglycinamidine synthase subunit PurL: purL (ACN9MK_07605).
Step 5: 2-(Formamido)-N1-(5'-phosphoribosyl)acetamidine <=> Aminoimidazole ribotide. ATP + 2-(Formamido)-N1-(5'-phosphoribosyl)acetamidine <=> ADP + Orthophosphate + Aminoimidazole ribotide (R04208, EC 6.3.3.1). Catalysed by phosphoribosylformylglycinamidine cyclo-ligase: purM (ACN9MK_04290).
Step 6: Aminoimidazole ribotide <=> 5-Carboxyamino-1-(5-phospho-D-ribosyl)imidazole. Reaction R07404.
Step 7: 5-Carboxyamino-1-(5-phospho-D-ribosyl)imidazole <=> 1-(5-Phospho-D-ribosyl)-5-amino-4-imidazolecarboxylate. Reaction R07405.
Step 8: 1-(5-Phospho-D-ribosyl)-5-amino-4-imidazolecarboxylate <=> 1-(5'-Phosphoribosyl)-5-amino-4-(N-succinocarboxamide)-imidazole. Reaction R04591.
Step 9: 1-(5'-Phosphoribosyl)-5-amino-4-(N-succinocarboxamide)-imidazole <=> 1-(5'-Phosphoribosyl)-5-amino-4-imidazolecarboxamide. 1-(5'-Phosphoribosyl)-5-amino-4-(N-succinocarboxamide)-imidazole <=> Fumarate + 1-(5'-Phosphoribosyl)-5-amino-4-imidazolecarboxamide (R04559, EC 4.3.2.2). Catalysed by adenylosuccinate lyase: purB (ACN9MK_07565).
Step 10: 1-(5'-Phosphoribosyl)-5-amino-4-imidazolecarboxamide <=> 1-(5'-Phosphoribosyl)-5-formamido-4-imidazolecarboxamide. 10-Formyltetrahydrofolate + 1-(5'-Phosphoribosyl)-5-amino-4-imidazolecarboxamide <=> Tetrahydrofolate + 1-(5'-Phosphoribosyl)-5-formamido-4-imidazolecarboxamide (R04560, EC 2.1.2.3). Catalysed by phosphoribosylaminoimidazolecarboxamide formyltransferase / IMP cyclohydrolase: purH (ACN9MK_12535).
Step 11: 1-(5'-Phosphoribosyl)-5-formamido-4-imidazolecarboxamide <=> IMP. IMP + H2O <=> 1-(5'-Phosphoribosyl)-5-formamido-4-imidazolecarboxamide (R01127, EC 3.5.4.10). Catalysed by phosphoribosylaminoimidazolecarboxamide formyltransferase / IMP cyclohydrolase: purH.

Histidine biosynthesis, PRPP => histidine (module M00026, complete in this genome):
Step 1: 5-Phospho-alpha-D-ribose 1-diphosphate <=> 1-(5-Phospho-D-ribosyl)-ATP. 1-(5-Phospho-D-ribosyl)-ATP + Diphosphate <=> ATP + 5-Phospho-alpha-D-ribose 1-diphosphate (R01071, EC 2.4.2.17). Catalysed by ATP phosphoribosyltransferase: hisG (ACN9MK_01570).
Step 2: 1-(5-Phospho-D-ribosyl)-ATP <=> Phosphoribosyl-AMP. Reaction R04035.
Step 3: Phosphoribosyl-AMP <=> 5-(5-Phospho-D-ribosylaminoformimino)-1-(5-phosphoribosyl)-imidazole-4-carboxamide. Phosphoribosyl-AMP + H2O <=> 5-(5-Phospho-D-ribosylaminoformimino)-1-(5-phosphoribosyl)-imidazole-4-carboxamide (R04037, EC 3.5.4.19). Catalysed by phosphoribosyl-AMP cyclohydrolase: hisI (ACN9MK_07105).
Step 4: 5-(5-Phospho-D-ribosylaminoformimino)-1-(5-phosphoribosyl)-imidazole-4-carboxamide <=> N-(5'-Phospho-D-1'-ribulosylformimino)-5-amino-1-(5''-phospho-D-ribosyl)-4-imidazolecarboxamide. Reaction R04640.
Step 5: N-(5'-Phospho-D-1'-ribulosylformimino)-5-amino-1-(5''-phospho-D-ribosyl)-4-imidazolecarboxamide <=> D-erythro-1-(Imidazol-4-yl)glycerol 3-phosphate. N-(5'-Phospho-D-1'-ribulosylformimino)-5-amino-1-(5''-phospho-D-ribosyl)-4-imidazolecarboxamide + L-Glutamine <=> D-erythro-1-(Imidazol-4-yl)glycerol 3-phosphate + 1-(5'-Phosphoribosyl)-5-amino-4-imidazolecarboxamide + L-Glutamate (R04558, EC 4.3.2.10). Catalysed by imidazole glycerol-phosphate synthase subunit HisF: hisF (ACN9MK_12790); imidazole glycerol-phosphate synthase subunit HisH: hisH (ACN9MK_12800).
Step 6: D-erythro-1-(Imidazol-4-yl)glycerol 3-phosphate <=> 3-(Imidazol-4-yl)-2-oxopropyl phosphate. Reaction R03457.
Step 7: 3-(Imidazol-4-yl)-2-oxopropyl phosphate <=> L-Histidinol phosphate. Reaction R03243.
Step 8: L-Histidinol phosphate <=> L-Histidinol. L-Histidinol phosphate + H2O <=> L-Histidinol + Orthophosphate (R03013, EC 3.1.3.15). Catalysed by histidinol-phosphatase: hisN (ACN9MK_19150), hisN (ACN9MK_23885).
Step 9: L-Histidinol <=> L-Histidinal. L-Histidinol + NAD+ <=> L-Histidinal + NADH + H+ (R03012, EC 1.1.1.23). Catalysed by histidinol dehydrogenase: hisD (ACN9MK_00880).
Step 10: L-Histidinal <=> L-Histidine. L-Histidinal + H2O + NAD+ <=> L-Histidine + NADH + H+ (R01163, EC 1.1.1.23). Catalysed by histidinol dehydrogenase: hisD.

Lysine biosynthesis, succinyl-DAP pathway, aspartate => lysine (module M00016, complete in this genome):
Step 1: L-Aspartate <=> 4-Phospho-L-aspartate. Reaction R00480.
Step 2: 4-Phospho-L-aspartate <=> L-Aspartate 4-semialdehyde. Reaction R02291.
Step 3: L-Aspartate 4-semialdehyde <=> (2S,4S)-4-Hydroxy-2,3,4,5-tetrahydrodipicolinate. Reaction R10147.
Step 4: (2S,4S)-4-Hydroxy-2,3,4,5-tetrahydrodipicolinate <=> 2,3,4,5-Tetrahydrodipicolinate. 2,3,4,5-Tetrahydrodipicolinate + NAD+ + H2O <=> (2S,4S)-4-Hydroxy-2,3,4,5-tetrahydrodipicolinate + NADH + H+ (R04198, EC 1.17.1.8). Catalysed by 4-hydroxy-tetrahydrodipicolinate reductase: dapB (ACN9MK_13460). Alternatively: 2,3,4,5-Tetrahydrodipicolinate + NADP+ + H2O <=> (2S,4S)-4-Hydroxy-2,3,4,5-tetrahydrodipicolinate + NADPH + H+ (R04199, EC 1.17.1.8). Catalysed by 4-hydroxy-tetrahydrodipicolinate reductase: dapB.
Step 5: 2,3,4,5-Tetrahydrodipicolinate <=> N-Succinyl-2-L-amino-6-oxoheptanedioate. Succinyl-CoA + 2,3,4,5-Tetrahydrodipicolinate + H2O <=> CoA + N-Succinyl-2-L-amino-6-oxoheptanedioate (R04365, EC 2.3.1.117). Catalysed by 2,3,4,5-tetrahydropyridine-2,6-dicarboxylate N-succinyltransferase: dapD (ACN9MK_00235).
Step 6: N-Succinyl-2-L-amino-6-oxoheptanedioate <=> N-Succinyl-LL-2,6-diaminoheptanedioate. Reaction R04475.
Step 7: N-Succinyl-LL-2,6-diaminoheptanedioate <=> LL-2,6-Diaminoheptanedioate. N-Succinyl-LL-2,6-diaminoheptanedioate + H2O <=> Succinate + LL-2,6-Diaminoheptanedioate (R02734, EC 3.5.1.18). Catalysed by succinyl-diaminopimelate desuccinylase: dapE (ACN9MK_00230).
Step 8: LL-2,6-Diaminoheptanedioate <=> meso-2,6-Diaminoheptanedioate (R02735, EC 5.1.1.7). Catalysed by diaminopimelate epimerase: dapF (ACN9MK_11895).
Step 9: meso-2,6-Diaminoheptanedioate <=> L-Lysine. meso-2,6-Diaminoheptanedioate <=> L-Lysine + CO2 (R00451, EC 4.1.1.20). Catalysed by diaminopimelate decarboxylase: lysA (ACN9MK_20795).

Citrate cycle, second carbon oxidation, 2-oxoglutarate => oxaloacetate (module M00011, complete in this genome):
Step 1: 2-Oxoglutarate + Enzyme N6-(lipoyl)lysine => [Dihydrolipoyllysine-residue succinyltransferase] S-succinyldihydrolipoyllysine. Reaction R00621 then R03316 or R01700.
Step 2: [Dihydrolipoyllysine-residue succinyltransferase] S-succinyldihydrolipoyllysine => Succinyl-CoA + Enzyme N6-(dihydrolipoyl)lysine. Succinyl-CoA + Enzyme N6-(dihydrolipoyl)lysine <=> CoA + [Dihydrolipoyllysine-residue succinyltransferase] S-succinyldihydrolipoyllysine (R02570, EC 2.3.1.61). Catalysed by 2-oxoglutarate dehydrogenase E2 component (dihydrolipoamide succinyltransferase): odhB (ACN9MK_11590).
Step 3: Enzyme N6-(dihydrolipoyl)lysine <=> Enzyme N6-(lipoyl)lysine. Enzyme N6-(dihydrolipoyl)lysine + NAD+ <=> Enzyme N6-(lipoyl)lysine + NADH + H+ (R07618, EC 1.8.1.4). Catalysed by dihydrolipoyl dehydrogenase: lpdA (ACN9MK_05560), lpdA (ACN9MK_11575).
Step 4: Succinyl-CoA <=> Succinate. ATP + Succinate + CoA <=> ADP + Orthophosphate + Succinyl-CoA (R00405, EC 6.2.1.5). Catalysed by succinyl-CoA synthetase alpha subunit: sucD (ACN9MK_11600); succinyl-CoA synthetase beta subunit: sucC (ACN9MK_11605).
Step 5: Succinate <=> Fumarate. Quinone + Succinate <=> Hydroquinone + Fumarate (R02164, EC 1.3.5.1). Catalysed by succinate dehydrogenase flavoprotein subunit: sdhA (ACN9MK_11630); succinate dehydrogenase membrane anchor subunit: sdhD (ACN9MK_11635).
Step 6: Fumarate <=> (S)-Malate. (S)-Malate <=> Fumarate + H2O (R01082, EC 4.2.1.2). Catalysed by fumarate hydratase, class II: fumC (ACN9MK_06465).
Step 7: (S)-Malate <=> Oxaloacetate. (S)-Malate + NAD+ <=> Oxaloacetate + NADH + H+ (R00342, EC 1.1.1.37). Catalysed by malate dehydrogenase: mdh (ACN9MK_11610).

Glyoxylate cycle (module M00012, complete in this genome):
Step 1: Acetyl-CoA + Oxaloacetate <=> Citrate. Citrate + CoA <=> Acetyl-CoA + H2O + Oxaloacetate (R00351, EC 2.3.3.1). Catalysed by citrate synthase: gltA (ACN9MK_05500).
Step 2: Citrate <=> cis-Aconitate. Citrate <=> cis-Aconitate + H2O (R01325, EC 4.2.1.3). Catalysed by aconitate hydratase A / 2-methylisocitrate dehydratase: acnA (ACN9MK_11840).
Step 3: cis-Aconitate <=> Isocitrate. Isocitrate <=> cis-Aconitate + H2O (R01900, EC 4.2.1.3). Catalysed by aconitate hydratase A / 2-methylisocitrate dehydratase: acnA.
Step 4: Isocitrate <=> Glyoxylate. Isocitrate <=> Succinate + Glyoxylate (R00479, EC 4.1.3.1). Catalysed by isocitrate/methylisocitrate lyase: aceA (ACN9MK_01220).
Step 5: Acetyl-CoA + Glyoxylate <=> (S)-Malate. Reaction R00472 or R00473 then R10612.
Step 6: (S)-Malate <=> Oxaloacetate. Reaction R00342 (mdh), as in step 7 of module M00011.

Glycolysis, core module involving three-carbon compounds (module M00002, complete in this genome):
Step 1: Glycerone phosphate <=> D-Glyceraldehyde 3-phosphate. D-Glyceraldehyde 3-phosphate <=> Glycerone phosphate (R01015, EC 5.3.1.1). Catalysed by triosephosphate isomerase (TIM): tpiA (ACN9MK_06485).
Step 2: D-Glyceraldehyde 3-phosphate <=> 3-Phospho-D-glyceroyl phosphate. D-Glyceraldehyde 3-phosphate + Orthophosphate + NAD+ <=> 3-Phospho-D-glyceroyl phosphate + NADH + H+ (R01061, EC 1.2.1.12). Catalysed by glyceraldehyde 3-phosphate dehydrogenase (phosphorylating): gap (ACN9MK_20280).
Step 3: 3-Phospho-D-glyceroyl phosphate <=> 3-Phospho-D-glycerate. Reaction R01512.
Step 4: 3-Phospho-D-glycerate <=> 2-Phospho-D-glycerate. 2-Phospho-D-glycerate <=> 3-Phospho-D-glycerate (R01518, EC 5.4.2.12). Catalysed by 2,3-bisphosphoglycerate-independent phosphoglycerate mutase: gpmI (ACN9MK_21400).
Step 5: 2-Phospho-D-glycerate <=> Phosphoenolpyruvate. 2-Phospho-D-glycerate <=> Phosphoenolpyruvate + H2O (R00658, EC 4.2.1.11). Catalysed by enolase 1/2/3: eno (ACN9MK_05530).
Step 6: Phosphoenolpyruvate <=> Pyruvate. ATP + Pyruvate <=> ADP + Phosphoenolpyruvate (R00200, EC 2.7.1.40). Catalysed by pyruvate kinase: pyk (ACN9MK_20135).

Pentose phosphate pathway, oxidative phase, glucose-6P => ribulose-5P (module M00006, complete in this genome):
Step 1: beta-D-Glucose 6-phosphate <=> D-Glucono-1,5-lactone 6-phosphate. beta-D-Glucose 6-phosphate + NADP+ <=> D-Glucono-1,5-lactone 6-phosphate + NADPH + H+ (R02736, EC 1.1.1.363, 1.1.1.49). Catalysed by glucose-6-phosphate 1-dehydrogenase: zwf (ACN9MK_01185). Alternatively: beta-D-Glucose 6-phosphate + NAD+ <=> D-Glucono-1,5-lactone 6-phosphate + NADH + H+ (R10907, EC 1.1.1.363). Catalysed by glucose-6-phosphate 1-dehydrogenase: zwf.
Step 2: D-Glucono-1,5-lactone 6-phosphate <=> 6-Phospho-D-gluconate. D-Glucono-1,5-lactone 6-phosphate + H2O <=> 6-Phospho-D-gluconate (R02035, EC 3.1.1.31). Catalysed by 6-phosphogluconolactonase: pgl (ACN9MK_01180).
Step 3: 6-Phospho-D-gluconate <=> D-Ribulose 5-phosphate. 6-Phospho-D-gluconate + NADP+ <=> D-Ribulose 5-phosphate + CO2 + NADPH + H+ (R01528, EC 1.1.1.44). Catalysed by 6-phosphogluconate dehydrogenase: gndA (ACN9MK_06075). Alternatively: 6-Phospho-D-gluconate + NAD+ <=> D-Ribulose 5-phosphate + CO2 + NADH + H+ (R10221, EC 1.1.1.343). Catalysed by 6-phosphogluconate dehydrogenase: gndA.

Pyrimidine deoxyribonucleotide biosynthesis, UDP => dTTP (module M00938, complete in this genome):
Step 1: UDP <=> dUDP. dUDP + Thioredoxin disulfide + H2O <=> Thioredoxin + UDP (R02018, EC 1.17.4.1). Catalysed by ribonucleoside-diphosphate reductase beta chain: nrdF (ACN9MK_12935).
Step 2: dUDP <=> dUTP. ATP + dUDP <=> ADP + dUTP (R02331, EC 2.7.4.6). Catalysed by nucleoside-diphosphate kinase: ndk (ACN9MK_04190).
Step 3: dUTP <=> dUMP. dUTP + H2O <=> dUMP + Diphosphate (R02100, EC 3.6.1.23). Catalysed by dUTP diphosphatase: dut (ACN9MK_14100).
Step 4: dUMP <=> dTMP. Reaction R02101 or R06613.
Step 5: dTMP <=> dTDP. ATP + dTMP <=> ADP + dTDP (R02094, EC 2.7.4.9). Catalysed by dTMP kinase: tmk (ACN9MK_05930).
Step 6: dTDP <=> dTTP. ATP + dTDP <=> ADP + dTTP (R02093, EC 2.7.4.6). Catalysed by nucleoside-diphosphate kinase: ndk.

Pentose phosphate pathway, non-oxidative phase, fructose-6P => ribose-5P (module M00007, complete in this genome):
Step 1: D-Fructose 6-phosphate + D-Glyceraldehyde 3-phosphate <=> D-Erythrose 4-phosphate + D-Xylulose 5-phosphate (R01067, EC 2.2.1.1). Catalysed by transketolase: ACN9MK_25890.
Step 2: D-Erythrose 4-phosphate + D-Fructose 6-phosphate <=> Sedoheptulose 7-phosphate + D-Glyceraldehyde 3-phosphate. Sedoheptulose 7-phosphate + D-Glyceraldehyde 3-phosphate <=> D-Erythrose 4-phosphate + D-Fructose 6-phosphate (R08575, EC 2.2.1.2). Catalysed by transaldolase: tal (ACN9MK_15650).
Step 3: Sedoheptulose 7-phosphate + D-Glyceraldehyde 3-phosphate <=> D-Ribose 5-phosphate + D-Xylulose 5-phosphate (R01641, EC 2.2.1.1). Catalysed by transketolase: ACN9MK_25890.
Step 4: D-Xylulose 5-phosphate <=> D-Ribulose 5-phosphate. Reaction R01529.
Step 5: D-Ribulose 5-phosphate <=> D-Ribose 5-phosphate. D-Ribose 5-phosphate <=> D-Ribulose 5-phosphate (R01056, EC 5.3.1.6). Catalysed by ribose 5-phosphate isomerase A: rpiA (ACN9MK_06450).

Entner-Doudoroff pathway, glucose-6P => glyceraldehyde-3P + pyruvate (module M00008, complete in this genome):
Step 1: beta-D-Glucose 6-phosphate <=> D-Glucono-1,5-lactone 6-phosphate. Reaction R02736 (zwf), as in step 1 of module M00006.
Step 2: D-Glucono-1,5-lactone 6-phosphate <=> 6-Phospho-D-gluconate. Reaction R02035 (pgl), as in step 2 of module M00006.
Step 3: 6-Phospho-D-gluconate <=> 2-Dehydro-3-deoxy-6-phospho-D-gluconate. 6-Phospho-D-gluconate <=> 2-Dehydro-3-deoxy-6-phospho-D-gluconate + H2O (R02036, EC 4.2.1.12). Catalysed by phosphogluconate dehydratase: edd (ACN9MK_01175).
Step 4: 2-Dehydro-3-deoxy-6-phospho-D-gluconate <=> D-Glyceraldehyde 3-phosphate + Pyruvate (R05605, EC 4.1.2.14). Catalysed by 2-dehydro-3-deoxyphosphogluconate aldolase / (4S)-4-hydroxy-2-oxoglutarate aldolase: ACN9MK_15500.

Coenzyme A biosynthesis, pantothenate => CoA (module M00120, complete in this genome):
Step 1: Pantothenate <=> D-4'-Phosphopantothenate. ATP + Pantothenate <=> ADP + D-4'-Phosphopantothenate (R03018, EC 2.7.1.33). Catalysed by type I pantothenate kinase: coaA (ACN9MK_12780).
Step 2: D-4'-Phosphopantothenate <=> (R)-4'-Phosphopantothenoyl-L-cysteine. CTP + D-4'-Phosphopantothenate + L-Cysteine <=> CMP + Diphosphate + (R)-4'-Phosphopantothenoyl-L-cysteine (R04231, EC 6.3.2.5). Catalysed by phosphopantothenoylcysteine decarboxylase / phosphopantothenate---cysteine ligase: coaBC (ACN9MK_14110).
Step 3: (R)-4'-Phosphopantothenoyl-L-cysteine <=> Pantetheine 4'-phosphate. (R)-4'-Phosphopantothenoyl-L-cysteine <=> Pantetheine 4'-phosphate + CO2 (R03269, EC 4.1.1.36). Catalysed by phosphopantothenoylcysteine decarboxylase / phosphopantothenate---cysteine ligase: coaBC.
Step 4: Pantetheine 4'-phosphate <=> Dephospho-CoA. ATP + Pantetheine 4'-phosphate <=> Diphosphate + Dephospho-CoA (R03035, EC 2.7.7.3). Catalysed by pantetheine-phosphate adenylyltransferase: coaD (ACN9MK_06775).
Step 5: Dephospho-CoA <=> CoA. Reaction R00130.

Leucine biosynthesis, 2-oxoisovalerate => 2-oxoisocaproate (module M00432, complete in this genome):
Step 1: 3-Methyl-2-oxobutanoic acid + Acetyl-CoA <=> alpha-Isopropylmalate. alpha-Isopropylmalate + CoA <=> Acetyl-CoA + 3-Methyl-2-oxobutanoic acid + H2O (R01213, EC 2.3.3.13). Catalysed by 2-isopropylmalate synthase: leuA (ACN9MK_09615).
Step 2: alpha-Isopropylmalate => (2R,3S)-3-Isopropylmalate. alpha-Isopropylmalate <=> 2-Isopropylmaleate + H2O (R03968, EC 4.2.1.33). Catalysed by 3-isopropylmalate/(R)-2-methylmalate dehydratase large subunit: leuC (ACN9MK_11965); 3-isopropylmalate/(R)-2-methylmalate dehydratase small subunit: leuD (ACN9MK_12375). Then: (2R,3S)-3-Isopropylmalate <=> 2-Isopropylmaleate + H2O (R04001, EC 4.2.1.33). Catalysed by 3-isopropylmalate/(R)-2-methylmalate dehydratase large subunit: leuC; 3-isopropylmalate/(R)-2-methylmalate dehydratase small subunit: leuD.
Step 3: (2R,3S)-3-Isopropylmalate <=> 4-Methyl-2-oxopentanoate. (2R,3S)-3-Isopropylmalate + NAD+ <=> (2S)-2-Isopropyl-3-oxosuccinate + NADH + H+ (R04426, EC 1.1.1.85). Catalysed by 3-isopropylmalate dehydrogenase: leuB (ACN9MK_12380). Then: 4-Methyl-2-oxopentanoate + CO2 <=> (2S)-2-Isopropyl-3-oxosuccinate (R01652). Non-enzymatic.

Lipoic acid biosynthesis, plants and bacteria, octanoyl-ACP => dihydrolipoyl-E2/H (module M00881, complete in this genome):
Step 1: Octanoyl-[acp] <=> [Lipoyl-carrier protein E2]-N6-octanoyl-L-lysine. Octanoyl-[acp] + Lipoyl-carrier protein E2 <=> [Lipoyl-carrier protein E2]-N6-octanoyl-L-lysine + Acyl-carrier protein (R12427, EC 2.3.1.181). Catalysed by lipoyl(octanoyl) transferase: lipB (ACN9MK_06195).
Step 2: [Lipoyl-carrier protein E2]-N6-octanoyl-L-lysine <=> Enzyme N6-(dihydrolipoyl)lysine. [Lipoyl-carrier protein E2]-N6-octanoyl-L-lysine + [Fe-S] cluster scaffold protein carrying a [4Fe-4S]2+ cluster + 2 S-Adenosyl-L-methionine + 2 Reduced [2Fe-2S] ferredoxin + 8 H+ <=> Enzyme N6-(dihydrolipoyl)lysine + [Fe-S] cluster scaffold protein + 2 Hydrogen sulfide + 4 Fe2+ + 2 L-Methionine + 2 5'-Deoxyadenosine + 2 Oxidized [2Fe-2S] ferredoxin (R12423, EC 2.8.1.8). Catalysed by lipoyl synthase: lipA (ACN9MK_05570).
Step 3: From the substrate of step 1: Octanoyl-[acp] <=> [Glycine cleavage system H]-N6-octanoyl-L-lysine. Octanoyl-[acp] + Glycine cleavage system H <=> [Glycine cleavage system H]-N6-octanoyl-L-lysine + Acyl-carrier protein (R12428, EC 2.3.1.181). Catalysed by lipoyl(octanoyl) transferase: lipB.
Step 4: [Glycine cleavage system H]-N6-octanoyl-L-lysine <=> Dihydrolipoylprotein. [Glycine cleavage system H]-N6-octanoyl-L-lysine + [Fe-S] cluster scaffold protein carrying a [4Fe-4S]2+ cluster + 2 S-Adenosyl-L-methionine + 2 Reduced [2Fe-2S] ferredoxin + 8 H+ <=> Dihydrolipoylprotein + [Fe-S] cluster scaffold protein + 2 Hydrogen sulfide + 4 Fe2+ + 2 L-Methionine + 2 5'-Deoxyadenosine + 2 Oxidized [2Fe-2S] ferredoxin (R12424, EC 2.8.1.8). Catalysed by lipoyl synthase: lipA.

Betaine biosynthesis, choline => betaine (module M00555, complete in this genome):
Step 1: Choline <=> Betaine aldehyde. Choline + Acceptor <=> Betaine aldehyde + Reduced acceptor (R01025, EC 1.1.99.1). Catalysed by choline dehydrogenase: betA (ACN9MK_02320).
Step 2: Betaine aldehyde <=> Betaine. Betaine aldehyde + NAD+ + H2O <=> Betaine + NADH + 2 H+ (R02565, EC 1.2.1.8). Catalysed by betaine-aldehyde dehydrogenase: betB (ACN9MK_02315). Alternatively: Betaine aldehyde + NADP+ + H2O <=> Betaine + NADPH + 2 H+ (R02566, EC 1.2.1.8). Catalysed by betaine-aldehyde dehydrogenase: betB.

Assimilatory nitrate reduction, nitrate => ammonia (module M00531, complete in this genome):
Step 1: Nitrate <=> Nitrite. Nitrite + Acceptor + H2O <=> Nitrate + Reduced acceptor (R00798, EC 1.7.99.-). Catalysed by assimilatory nitrate reductase catalytic subunit: ACN9MK_19070; nitrate reductase (cytochrome): napA (ACN9MK_16015).
